beta-alanine biosynthesis II in an organism or community that the file does not name
Subsystem of agita_genomic (mishakula-group/Dechloromonas_agitata_GSM), a genome-scale metabolic model of an organism or community that the file does not name. It holds 12 reactions and 9 genes.

1. ATP:propanoate adenylyltransferase, EC 6.2.1.17
   ATP-c0 + Propionate → PPi-c0 + Propionyladenylate  (cytosol)
   Genes: NZ_KI912532_1_2342188_2344128 or NZ_KI912532_1_2902659_2904281 or NZ_KI912532_1_3363328_3361451
   KEGG R01354; MetaNetX MNXR106947

2. Propionyladenylate:CoA propionyltransferase, EC 6.2.1.17
   CoA-c0 + Propionyladenylate → H+-c0 + AMP-c0 + Propionyl-CoA-c0  (cytosol)
   Genes: NZ_KI912532_1_2342188_2344128 or NZ_KI912532_1_2902659_2904281 or NZ_KI912532_1_3363328_3361451
   KEGG R00926; MetaNetX MNXR106754

3. 3-hydroxypropanoate:NAD+ oxidoreductase, EC 1.1.1.59
   NAD-c0 + Hydracrylic acid-c0 ⇌ H+-c0 + NADH-c0 + 3-Oxopropanoate-c0  (cytosol)
   KEGG R01608; MetaNetX MNXR94902

4. Hexanoyl-CoA:(acceptor) 2,3-oxidoreductase, EC 1.3.8.8
   H+-c0 + FAD-c0 + Hexanoyl-CoA ⇌ FADH2-c0 + (2E)-Hexenoyl-CoA-c0  (cytosol)
   Genes: NZ_KI912532_1_2281221_2282990 or NZ_KI912532_1_3351506_3349803 or NZ_KI912532_1_613753_612047
   KEGG R04751; MetaNetX MNXR109093

5. Butanoyl-CoA:oxygen 2-oxidoreductase, EC 1.3.8.1
   Crotonyl-CoA-c0 + FADH2-c0 → H+-c0 + FAD-c0 + Butyryl-CoA-c0  (cytosol)
   Genes: NZ_KI912532_1_2281221_2282990 or NZ_KI912532_1_3351506_3349803 or NZ_KI912532_1_613753_612047
   KEGG R01175; MetaNetX MNXR95302

6. 2-Methylpropanoyl-CoA:oxygen 2,3-oxidoreductase, EC 1.3.8.1
   O2-c0 + 2 Isobutyryl-CoA-c0 → 2 H2O-c0 + 2 Methacrylyl-CoA-c0  (cytosol)
   Genes: NZ_KI912532_1_2281221_2282990 or NZ_KI912532_1_3351506_3349803 or NZ_KI912532_1_613753_612047

7. 3-Hydroxypropionyl-CoA hydro-lyase, EC 4.2.1.17
   3-Hydroxypropanoyl-CoA-c0 ⇌ H2O-c0 + Acrylyl-CoA-c0  (cytosol)
   Genes: NZ_KI912532_1_2270378_2272243
   KEGG R03045; MetaNetX MNXR100691

8. rxn02260, EC 3.1.2.4
   H2O-c0 + 3-Hydroxypropanoyl-CoA-c0 → 2 H+-c0 + CoA-c0 + Hydracrylic acid-c0  (cytosol)
   Genes: NZ_KI912532_1_258952_258188 or NZ_KI912532_1_673748_674509
   KEGG R03157; MetaNetX MNXR107991

9. Propanoate:CoA ligase (AMP-forming), EC 6.2.1.17
   ATP-c0 + CoA-c0 + Propionate → PPi-c0 + H+-c0 + AMP-c0 + Propionyl-CoA-c0  (cytosol)
   Genes: NZ_KI912532_1_2342188_2344128 or NZ_KI912532_1_2902659_2904281 or NZ_KI912532_1_3363328_3361451
   KEGG R00925; MetaNetX MNXR106753

10. R03158, EC 3.1.2.4
   H2O-c0 + 3-Hydroxypropanoyl-CoA-c0 → 2 H+-c0 + CoA-c0 + Hydracrylic acid-c0  (cytosol)
   Genes: NZ_KI912532_1_258952_258188 or NZ_KI912532_1_673748_674509
   KEGG R03158; MetaNetX MNXR94900

11. 3-Hydroxy-2-methylpropanoyl-CoA hydrolase, EC 3.1.2.4
   H2O-c0 + 3-Hydroxyisobutyryl-CoA → 2 H+-c0 + CoA-c0 + (2R)-3-hydroxy-2-methylpropanoate  (cytosol)
   Genes: NZ_KI912532_1_258952_258188 or NZ_KI912532_1_673748_674509

12. (S)-2-methylbutanoyl-CoA:oxygen 2,3-oxidoreductase, EC 1.3.8.1
   O2-c0 + 2 2-Methylbutyryl-CoA-c0 → 2 H2O-c0 + 2 Tiglyl-CoA-c0  (cytosol)
   Genes: NZ_KI912532_1_2281221_2282990 or NZ_KI912532_1_3351506_3349803 or NZ_KI912532_1_613753_612047